Pathway: Peptidoglycan biosynthesis - Burkholderia pseudomallei BPC006
KEGG pathway bpq00550
Organism: Burkholderia pseudomallei BPC006 (Prokaryotes > Bacteria > Betaproteobacteria > Burkholderia)
Genes are placed on KEGG's reference pathway by orthology. The organism may not use every step.
Only part of this genome's gene assignments is listed here.
Class: Metabolism > Glycan biosynthesis and metabolism

Peptidoglycan is a macromolecule made of long aminosugar strands cross-linked by short peptides. It forms the cell wall in bacteria surrounding the cytoplasmic membrane. The glycan strands are typically comprised of repeating N-acetylglucosamine (GlcNAc) and N-acetylmuramic acid (MurNAc) disaccharides. Each MurNAc is linked to a peptide of three to five amino acid residues. Disaccharide subunits are first assembled on the cytoplasmic side of the bacterial membrane on a polyisoprenoid anchor (lipid I and II). Polymerization of disaccharide subunits by transglycosylases and cross-linking of glycan strands by transpeptidases occur on the other side of the membrane. Bacterial cell wall biosynthesis inhibitors form a major class of antibiotics.

Reactions:
* UDP-N-acetylmuramate => UDP-N-acetylmuramoyl-L-alanine. ATP + UDP-N-acetylmuramate + L-Alanine <=> ADP + Orthophosphate + UDP-N-acetylmuramoyl-L-alanine (R03193, EC 6.3.2.8). Catalysed by UDP-N-acetylmuramate--alanine ligase: BPC006_I3602.
* UDP-N-acetylmuramoyl-L-alanine => UDP-N-acetylmuramoyl-L-alanyl-D-glutamate. ATP + UDP-N-acetylmuramoyl-L-alanine + D-Glutamate <=> ADP + Orthophosphate + UDP-N-acetylmuramoyl-L-alanyl-D-glutamate (R02783, EC 6.3.2.9). Catalysed by UDP-N-acetylmuramoylalanine--D-glutamate ligase: BPC006_I3605.
* UDPMurNAc(oyl-L-Ala-D-gamma-Glu-L-Lys-D-Ala-D-Ala) + di-trans,poly-cis-Undecaprenyl phosphate => MurAc(oyl-L-Ala-D-gamma-Glu-L-Lys-D-Ala-D-Ala)-diphospho-undecaprenol. UDPMurNAc(oyl-L-Ala-D-gamma-Glu-L-Lys-D-Ala-D-Ala) + di-trans,poly-cis-Undecaprenyl phosphate <=> UMP + MurAc(oyl-L-Ala-D-gamma-Glu-L-Lys-D-Ala-D-Ala)-diphospho-undecaprenol (R05629, EC 2.7.8.13). Catalysed by phospho-N-acetylmuramoyl-pentapeptide-transferase: BPC006_I3606.
* UDP-N-acetylmuramoyl-L-alanyl-D-glutamate => UDP-N-acetylmuramoyl-L-alanyl-gamma-D-glutamyl-meso-2,6-diaminopimelate. ATP + UDP-N-acetylmuramoyl-L-alanyl-D-glutamate + meso-2,6-Diaminoheptanedioate <=> ADP + Orthophosphate + UDP-N-acetylmuramoyl-L-alanyl-gamma-D-glutamyl-meso-2,6-diaminopimelate (R02788, EC 6.3.2.13). Catalysed by UDP-N-acetylmuramoyl-L-alanyl-D-glutamate--2,6-diaminopimelate ligase: BPC006_I3608.
* UDP-N-acetylmuramoyl-L-alanyl-D-glutamyl-6-carboxy-L-lysyl-D-alanyl-D-alanine + di-trans,poly-cis-Undecaprenyl phosphate => Undecaprenyl-diphospho-N-acetylmuramoyl-L-alanyl-D-glutamyl-meso-2,6-diaminopimeloyl-D-alanyl-D-alanine. UDP-N-acetylmuramoyl-L-alanyl-D-glutamyl-6-carboxy-L-lysyl-D-alanyl-D-alanine + di-trans,poly-cis-Undecaprenyl phosphate <=> UMP + Undecaprenyl-diphospho-N-acetylmuramoyl-L-alanyl-D-glutamyl-meso-2,6-diaminopimeloyl-D-alanyl-D-alanine (R05630, EC 2.7.8.13). Catalysed by phospho-N-acetylmuramoyl-pentapeptide-transferase: BPC006_I3606.

Other genes on the map:
* BPC006_II1653: penicillin-binding protein [K03587; EC 3.4.16.4]
* BPC006_I3543: monofunctional biosynthetic peptidoglycan transglycosylase [K03814; EC 2.4.99.28]
* BPC006_I3815: 1A family penicillin-binding protein [K05366; EC 2.4.99.28, 3.4.16.4]
* BPC006_I0444: D-alanyl-D-alanine carboxypeptidase [K07258; EC 3.4.16.4]
* BPC006_II1652: D-alanyl-D-alanine carboxypeptidase family protein [K07258; EC 3.4.16.4]
* BPC006_I0840: D-alanyl-D-alanine carboxypeptidase/D-alanyl-D-alanine-endopeptidase [K07259; EC 3.4.16.4, 3.4.21.-]
